One subsystem of Oliveira2022 - GSM Model of the Xylella fastidiosa’s_iMS508 (dfasasfa/Xyllela-ecModel-from-GECKO), a genome-scale metabolic model of an organism or community that the file does not name: 16 reactions and 10 genes.

- Trypanothione + Dehydroascorbate ⇌ Trypanothione disulfide + Ascorbate in the cytoplasm. Trypanothione+Dehydroascorbate<=>Trypanothionedisulfide+Ascorbate, no gene assigned.
- Trypanothione + Tryparedoxin disulfide ⇌ Trypanothione disulfide + Tryparedoxin in the cytoplasm. Trypanothione+Tryparedoxindisulfide<=>Trypanothionedisulfide+Tryparedoxin, no gene assigned.
- Tryparedoxin + Hydrogen peroxide → Tryparedoxin disulfide + 2 H2O in the cytoplasm. Tryparedoxin+HydrogenPeroxide=>Tryparedoxindisulfide+2H2O (EC 1.11.1.15), encoded by B9J09_RS07195 or B9J09_RS09785 or B9J09_RS06805.
- Glutathione + H2O → Cys-Gly + L-Glutamate in the periplasm. Glutathione+H2O=>Cys-Gly+L-Glutamate (EC 3.4.19.13), encoded by B9J09_RS09670.
- Hydrogen peroxide + Trypanothione → Trypanothione disulfide + 2 H2O in the cytoplasm. Trypanothione+HydrogenPeroxide=>Trypanothionedisulfide+2H2O (EC 1.11.1.15), encoded by B9J09_RS07195 or B9J09_RS06805 or B9J09_RS09785.
- H2O + R-S-Glutathione → R-S-Cysteinylglycine + L-Glutamate in the periplasm. R-S-Glutathione+H2O=>R-S-Cysteinylglycine+L-Glutamate (EC 2.3.2.2), encoded by B9J09_RS09670.
- Cadaverine + S-Adenosylmethioninamine ⇌ Aminopropylcadaverine + 5\'-Methylthioadenosine + H+ in the cytoplasm. S-Adenosylmethioninamine+Cadaverine<=>5'-Methylthioadenosine+Aminopropylcadaverine+H+ (EC 2.5.1.16), encoded by speE.
- NADP+ + Isocitrate ⇌ NADPH + CO2 + H+ + 2-Oxoglutarate in the cytoplasm. Isocitrate+NADP+<=>2-Oxoglutarate+CO2+NADPH+H+ (EC 1.1.1.42), encoded by B9J09_RS11530.
- R-S-Glutathione + H2O → R-S-Cysteinylglycine + L-Glutamate in the cytoplasm. R-S-Glutathione+H2O=>R-S-Cysteinylglycine+L-Glutamate (EC 2.3.2.2), encoded by B9J09_RS09670.
- L-Cysteine + ATP + L-Glutamate → ADP + gamma-L-Glutamyl-L-cysteine + Orthophosphate in the cytoplasm. ATP+L-Glutamate+L-Cysteine=>ADP+Orthophosphate+gamma-L-Glutamyl-L-cysteine (EC 6.3.2.2), encoded by B9J09_RS07660.
- Glycine + gamma-L-Glutamyl-L-cysteine + ATP → ADP + Orthophosphate + Glutathione in the cytoplasm. ATP+gamma-L-Glutamyl-L-cysteine+Glycine=>ADP+Orthophosphate+Glutathione (EC 6.3.2.3), encoded by B9J09_RS04890.
- Hydrogen peroxide + 2 Glutathione → Glutathione disulfide + 2 H2O in the cytoplasm. Hydrogenperoxide+2Glutathione=>Glutathionedisulfide+2H2O (EC 1.11.1.9), encoded by B9J09_RS06805.
- H2O + Glutathione → Cys-Gly + L-Glutamate in the cytoplasm. Glutathione+H2O=>Cys-Gly+L-Glutamate (EC 3.4.19.13), encoded by B9J09_RS09670.
- Cys-Gly + H2O → L-Cysteine + Glycine in the cytoplasm. Cys-Gly+H2O=>L-Cysteine+Glycine (EC 3.4.11.1, 3.4.11.2, 3.4.11.23), encoded by B9J09_RS00580 or B9J09_RS01240.
- Putrescine + S-Adenosylmethioninamine → Spermidine + 5\'-Methylthioadenosine + H+ in the cytoplasm. S-Adenosylmethioninamine+Putrescine=>5'-Methylthioadenosine+Spermidine+H+ (EC 2.5.1.16), encoded by speE.
- Spermidine + S-Adenosylmethioninamine → Spermine + 5\'-Methylthioadenosine + H+ in the cytoplasm. S-Adenosylmethioninamine+Spermidine=>5'-Methylthioadenosine+Spermine+H+ (EC 2.5.1.22), no gene assigned.

Subsystem: Glutathione metabolism